AGORA2 Bacillus megaterium QM B1551: Valine, leucine, and isoleucine metabolism
Organism: Bacillus megaterium QM B1551
39 reactions and 42 genes.

reaction | equation | compartment | EC | gene rule | PMID
23DHMPO: (R)-2,3-Dihydroxy-3-methylpentanoate:NADP+ oxidoreductase | (R)-2,3-Dihydroxy-3-methylpentanoate + NADP+ <=> (R)-3-Hydroxy-3-methyl-2-oxopentanoate + H+ + NADPH | cytosol | 1.1.1.86 | BMQ_RS22675 | -
2AHBUTI: (S)-2-Aceto-2-hydroxybutanoate isomerase | (S)-2-Aceto-2-hydroxybutanoate <=> (R)-3-Hydroxy-3-methyl-2-oxopentanoate | cytosol | 1.1.1.86, 5.4.99.3 | BMQ_RS22675 | -
2MEBCOADH: (S)-2-methylbutanoyl-CoA:enzyme N6-(dihydrolipoyl)lysine S-(2-methylbutanoyl)transferase | 2-methylbutanoyl-CoA(4-) + dihydrolipoamide <=> S-(2-Methylbutanoyl)-dihydrolipoamide + CoA | cytosol | 2.3.1.168 | BMQ_RS21410 | -
3MEBCOADH: 3-methylbutanoyl-CoA:enzyme N6-(dihydrolipoyl)lysine | dihydrolipoamide + Isovaleryl-CoA <=> S-(2-Methylbutanoyl)-dihydrolipoamide + CoA | cytosol | 2.3.1.168 | BMQ_RS21410 | -
LPAMMBT2 | 2-Methyl-1-hydroxybutyl-TPP + lipoamide <=> S-(2-Methylbutanoyl)-dihydrolipoamide + Thiamine diphosphate | cytosol | 1.2.4.4 | BMQ_RS21415 and BMQ_RS21420 | -
3MOBDC2: Branched-chain alpha-keto acid dehydrogenase, E1 component, beta subunit (EC 1.2.4.4) | 3-methyl-2-oxobutanoate + H+ + Thiamine diphosphate => 2-Methyl-1-hydroxypropyl-TPP + CO2 | cytosol | 1.2.4.4 | BMQ_RS21415 and BMQ_RS21420 | -
LPAMMPT | 2-Methyl-1-hydroxypropyl-TPP + lipoamide <=> S-(2-Methylpropanoyl)-dihydrolipoamide + Thiamine diphosphate | cytosol | 1.2.4.4 | BMQ_RS21415 and BMQ_RS21420 | -
DHLCOALT: 2-methylpropanoyl-coa[c]:enzyme N6-(dihydrolipoyl)lysine | dihydrolipoamide + isobutyryl-CoA(4-) <=> S-(2-Methylpropanoyl)-dihydrolipoamide + CoA | cytosol | 2.3.1.168 | BMQ_RS21410 | -
3MOPDC2: 3 methyl 2 oxopentanoate decarboxylase | 3-methyl-2-oxopentanoate + H+ + Thiamine diphosphate => 2-Methyl-1-hydroxybutyl-TPP + CO2 | cytosol | 1.2.4.4 | BMQ_RS21415 and BMQ_RS21420 | -
4MOPDC2: 4-methyl-2-oxopentanoate decarboxylase | 4-methyl-2-oxopentanoate + H+ + Thiamine diphosphate => 3-Methyl-1-hydroxybutyl-TPP + CO2 | cytosol | 1.2.4.4 | BMQ_RS21420 and BMQ_RS21415 | -
LPAMMBT | 3-Methyl-1-hydroxybutyl-TPP + lipoamide <=> S-(3-Methylbutanoyl)-dihydrolipoamide + Thiamine diphosphate | cytosol | 1.2.4.4 | BMQ_RS21420 and BMQ_RS21415 | -
ACHBPL: (S)-2-Aceto-2-hydroxybutanoate pyruvate-lyase (carboxylating) | 2-Oxobutanoate + Hydroxy ethyl Thiamin diphosphate <=> (S)-2-Aceto-2-hydroxybutanoate + Thiamine diphosphate | cytosol | 2.2.1.6 | BMQ_RS22680 and BMQ_RS22685 | -
ACLS_a: pyruvatethiamin diphosphate acetaldehydetransferase | H+ + Pyruvate + Thiamine diphosphate => CO2 + Hydroxy ethyl Thiamin diphosphate | cytosol | 2.2.1.6 | BMQ_RS05780 or (BMQ_RS22685 and BMQ_RS22680) or BMQ_RS03910 or (BMQ_RS06585 and BMQ_RS06590) | -
ACLS_b: 2-Acetolactate pyruvate-lyase (carboxylating) | (S)-2-Acetolactate + Thiamine diphosphate <=> Hydroxy ethyl Thiamin diphosphate + Pyruvate | cytosol | 2.2.1.6 | (BMQ_RS22680 and BMQ_RS22685) or BMQ_RS03910 | -
VPAMTr: Valine-pyruvate aminotransferase, reversible | Pyruvate + L-valine <=> 3-methyl-2-oxobutanoate + L-alanine | cytosol | 2.6.1.66 | BMQ_RS11670 | -
3MOBS: 3-methyl-2-oxobutanoate synthase | 3-Carboxy-3-hydroxy-4-methylpentanoate + CoA + H+ <=> 3-methyl-2-oxobutanoate + Acetyl-CoA + H2O | cytosol | 2.3.3.13, 4.1.3.12 | BMQ_RS22670 or BMQ_RS14795 | -
L_VALMOD: Valine dehydrogenase (NAD+) | H2O + NAD+ + L-valine <=> 3-methyl-2-oxobutanoate + H+ + NADH + Ammonium | cytosol | 1.4.1.23 | BMQ_RS21435 | -
VALTA: Valine Transaminase | 2-Oxoglutarate + L-valine <=> 3-methyl-2-oxobutanoate + L-glutamate | cytosol | 2.6.1.42, 2.6.1.6 | BMQ_RS12255 | -
ILETA: Isoleucine Transaminase | 2-Oxoglutarate + L-isoleucine <=> 3-methyl-2-oxopentanoate + L-glutamate | cytosol | 2.6.1.42 | BMQ_RS12255 | -
LEUTA: Leucine Transaminase | 2-Oxoglutarate + L-leucine <=> 4-methyl-2-oxopentanoate + L-glutamate | cytosol | 2.6.1.42, 2.6.1.6, 2.6.1.67 | BMQ_RS12255 | -
LPAMS: Lipoamide synthase | S-Acetyldihydrolipoamide + Thiamine diphosphate => Hydroxy ethyl Thiamin diphosphate + lipoamide | cytosol | 1.2.4.1 | BMQ_RS06585 and BMQ_RS06590 | -
ACOAD20: (S)-2-methylbutanoyl-CoA:oxygen 2,3-oxidoreductase | 2 2-methylbutanoyl-CoA(4-) + O2 => 2 2-methylcrotonoyl-CoA(4-) + 2 H2O | cytosol | 1.3.8.1 | BMQ_RS04330 or BMQ_RS14235 or BMQ_RS25085 or BMQ_RS21910 or BMQ_RS25090 or BMQ_RS24205 or BMQ_RS16110 or BMQ_RS11535 | -
ACOADH2: acyl-CoA dehydrogenase (Isobutiryl-CoA) | 2 isobutyryl-CoA(4-) + O2 => 2 2-Methylprop-2-enoyl-CoA + 2 H2O | cytosol | 1.3.8.1 | BMQ_RS14235 or BMQ_RS04330 or BMQ_RS16110 or BMQ_RS11535 or BMQ_RS24205 or BMQ_RS25090 or BMQ_RS21910 or BMQ_RS25085 | -
DHAD1: dihydroxy-acid dehydratase (2,3-dihydroxy-3-methylbutanoate) | (R)-2,3-Dihydroxy-3-methylbutanoate => 3-methyl-2-oxobutanoate + H2O | cytosol | 4.2.1.9 | BMQ_RS12235 | -
DHAD2: Dihydroxy-acid dehydratase (2,3-dihydroxy-3-methylpentanoate) | (R)-2,3-Dihydroxy-3-methylpentanoate => 3-methyl-2-oxopentanoate + H2O | cytosol | 4.2.1.9 | BMQ_RS12235 | -
HIBD: 3 hydroxyisobutyrate dehydrogenase | 3-hydroxy-2-methylpropanoate + NAD+ => 2-methyl-3-oxopropanoate + H+ + NADH | cytosol | 1.1.1.31 | BMQ_RS11510 | -
MMSAD1: methylmalonate-semialdehyde dehydrogenase | 2-methyl-3-oxopropanoate + CoA + NAD+ => CO2 + NADH + Propanoyl-CoA | cytosol | 1.2.1.27 | (BMQ_RS02435 or BMQ_RS16790) or BMQ_RS21315 | -
IPMDr: 3-isopropylmalate dehydrogenase (EC 1.1.1.85) | 3-Carboxy-2-hydroxy-4-methylpentanoate + NAD+ <=> 3-Carboxy-4-methyl-2-oxopentanoate + H+ + NADH | cytosol | 1.1.1.85 | BMQ_RS22665 or BMQ_RS07865 | -
IPPMIa: 3-isopropylmalate dehydratase | 3-Carboxy-2-hydroxy-4-methylpentanoate <=> 2-Isopropylmaleate + H2O | cytosol | 4.2.1.33 | BMQ_RS22655 or BMQ_RS22660 or (BMQ_RS22655 and BMQ_RS22660) | -
IPPMIb: 2-isopropylmalate hydratase | 2-Isopropylmaleate + H2O <=> 3-Carboxy-3-hydroxy-4-methylpentanoate | cytosol | 4.2.1.33 | BMQ_RS22655 or BMQ_RS22660 or (BMQ_RS22660 and BMQ_RS22655) | -
KARA1: ketol-acid reductoisomerase (2,3-dihydroxy-3-methylbutanoate) | (R)-2,3-Dihydroxy-3-methylbutanoate + NADP+ <=> (S)-2-Acetolactate + H+ + NADPH | cytosol | 1.1.1.86 | BMQ_RS22675 | -
ALACI: (S)-2-Acetolactate isomerase | (S)-2-Acetolactate <=> 2-Oxo-3-hydroxyisovalerate | cytosol | 5.4.99.3, 1.1.1.86 | BMQ_RS22675 | -
KARA3: ketol-acid reductoisomerase (2,3-dihydroxy-3-methylbutanoate) | (R)-2,3-Dihydroxy-3-methylbutanoate + NADP+ <=> 2-Oxo-3-hydroxyisovalerate + H+ + NADPH | cytosol | 1.1.1.86 | BMQ_RS22675 | -
LLEUD: L-leucine:NAD+ oxidoreductase(deaminating) irreversible | H2O + L-leucine + NAD+ => 4-methyl-2-oxopentanoate + H+ + NADH + Ammonium | cytosol | - | BMQ_RS21435 | -
L_ILE3MRi: ile-L[c]:nad[c]+ oxidoreductase(deaminating) irreversible | H2O + L-isoleucine + NAD+ => 3-methyl-2-oxopentanoate + H+ + NADH + Ammonium | cytosol | - | BMQ_RS21435 | -
MACCOAT: 2-Methylacetyl-CoA thiolase | 2-methylacetoacetyl-CoA(4-) + CoA => Acetyl-CoA + Propanoyl-CoA | cytosol | 2.3.1.16 | BMQ_RS25100 or (BMQ_RS21260 or BMQ_RS12170 or BMQ_RS24210 or BMQ_RS11580) | -
MCCCr: Methylcrotonyl-CoA carboxylase | 3-methylbut-2-enoyl-CoA(4-) + ATP + Bicarbonate <=> trans-3-methylglutaconyl-CoA(5-) + ADP + H+ + phosphate | cytosol | 6.4.1.4 | unknown gene and BMQ_RS20680 | -
MMSAD3: methylmalonate-semialdehyde dehydrogenase (malonic semialdehyde) | CoA + 3-oxopropanoate + NAD+ => Acetyl-CoA + CO2 + NADH | cytosol | 1.2.1.27 | (BMQ_RS16790 or BMQ_RS02435) or BMQ_RS21315 | -
OCOAT1: 3-oxoacid CoA-transferase (Succinyl-CoA: acetoacetate) | Acetoacetate + Succinyl-CoA => Acetoacetyl-CoA + Succinate | cytosol | 2.8.3.5 | (BMQ_RS21250 or BMQ_RS11575) or (BMQ_RS21255 or BMQ_RS11570) | -

Genes: BMQ_RS22675, BMQ_RS21410, BMQ_RS21415, BMQ_RS21420, BMQ_RS22670, BMQ_RS14795, BMQ_RS22680, BMQ_RS22685, BMQ_RS05780, BMQ_RS03910, BMQ_RS06585, BMQ_RS06590, BMQ_RS04330, BMQ_RS14235, BMQ_RS25085, BMQ_RS21910, BMQ_RS25090, BMQ_RS24205, BMQ_RS16110, BMQ_RS11535, BMQ_RS12235, BMQ_RS11510, BMQ_RS12255, BMQ_RS22665, BMQ_RS07865, BMQ_RS22655, BMQ_RS22660, BMQ_RS21435, BMQ_RS25100, BMQ_RS21260, BMQ_RS12170, BMQ_RS24210, BMQ_RS11580, BMQ_RS20680, BMQ_RS02435, BMQ_RS16790, BMQ_RS21315, BMQ_RS21250, BMQ_RS11575, BMQ_RS21255, BMQ_RS11570, BMQ_RS11670